Folate metabolism in an organism or community that the file does not name
Subsystem of Pseudomonas_E_sp_S8_bc07_testmultiplegenomes (TheMEMOLab/SalmonMicrobialGenomeAtlas_SMGA), a genome-scale metabolic model of an organism or community that the file does not name. It holds 22 reactions and 26 genes.

1. 4-amino-4-deoxychorismate synthase (ADCS), EC 2.6.1.85
   chorismate + L-glutamine => 4-amino-4-deoxychorismate + L-glutamate  (cytosol)
   Genes: Pseudomonas_E_sp._S8_bc07__testmultiplegenomes.RAST.CDS.5193 or (Pseudomonas_E_sp._S8_bc07__testmultiplegenomes.RAST.CDS.2428 or Pseudomonas_E_sp._S8_bc07__testmultiplegenomes.RAST.CDS.2427 or Pseudomonas_E_sp._S8_bc07__testmultiplegenomes.RAST.CDS.2429 or Pseudomonas_E_sp._S8_bc07__testmultiplegenomes.RAST.CDS.2426)

2. 4-aminobenzoate synthase (ADCL), EC 4.1.3.38
   4-amino-4-deoxychorismate => 4-Aminobenzoate + H+ + Pyruvate  (cytosol)
   Genes: Pseudomonas_E_sp._S8_bc07__testmultiplegenomes.RAST.CDS.6469

3. dihydropteroate synthase (DHPS)
   2-Amino-4-hydroxy-6-hydroxymethyl-7,8-dihydropteridine + 4-Aminobenzoate => Dihydropteroate + H2O  (cytosol)
   Genes: Pseudomonas_E_sp._S8_bc07__testmultiplegenomes.RAST.CDS.3592 or (Pseudomonas_E_sp._S8_bc07__testmultiplegenomes.RAST.CDS.5548 or Pseudomonas_E_sp._S8_bc07__testmultiplegenomes.RAST.CDS.5162)

4. dihydrofolate synthase (DHFS), EC 6.3.2.12, 6.3.2.17
   ATP + Dihydropteroate + L-glutamate => ADP + 7,8-Dihydrofolate + H+ + phosphate  (cytosol)
   Genes: Pseudomonas_E_sp._S8_bc07__testmultiplegenomes.RAST.CDS.2241 and Pseudomonas_E_sp._S8_bc07__testmultiplegenomes.RAST.CDS.2241

5. dihydrofolate reductase (DHFOR2)
   7,8-Dihydrofolate + NADP+ <=> Folate + NADPH  (cytosol)
   Genes: Pseudomonas_E_sp._S8_bc07__testmultiplegenomes.RAST.CDS.3462 or Pseudomonas_E_sp._S8_bc07__testmultiplegenomes.RAST.CDS.4919

6. Dihydrofolate Reductase (DHFR), EC 1.5.1.3
   7,8-Dihydrofolate + H+ + NADPH <=> NADP+ + 5,6,7,8-Tetrahydrofolate  (cytosol)
   Genes: Pseudomonas_E_sp._S8_bc07__testmultiplegenomes.RAST.CDS.3462 or Pseudomonas_E_sp._S8_bc07__testmultiplegenomes.RAST.CDS.4919

7. rxn03005 (THFHL)
   N2-Formyl-N1-(5-phospho-D-ribosyl)glycinamide + 2 H+ + 5,6,7,8-Tetrahydrofolate <=> N1-(5-Phospho-D-ribosyl)glycinamide + H2O + 5,10-Methenyltetrahydrofolate  (cytosol)
   Genes: Pseudomonas_E_sp._S8_bc07__testmultiplegenomes.RAST.CDS.6766

8. aminomethyltransferase (FOMETR)
   5-formyltetrahydrofolate(2-) + H+ <=> H2O + 5,10-Methenyltetrahydrofolate  (cytosol)
   Genes: Pseudomonas_E_sp._S8_bc07__testmultiplegenomes.RAST.CDS.5471 or Pseudomonas_E_sp._S8_bc07__testmultiplegenomes.RAST.CDS.5074

9. Methenyltetrahydrofolate Cyclohydrolase (MTHFC), EC 1.5.1.15, 3.5.4.9
   H2O + 5,10-Methenyltetrahydrofolate <=> 10-Formyltetrahydrofolate + H+  (cytosol)
   Genes: Pseudomonas_E_sp._S8_bc07__testmultiplegenomes.RAST.CDS.169

10. Folylpolyglutamate Synthetase (10Fthf) (FPGS7)
   10-Formyltetrahydrofolate + ATP + 4 L-glutamate => 10-formyltetrahydrofolate-[Glu](5) + ADP + 3 H2O + H+ + phosphate  (cytosol)
   Genes: Pseudomonas_E_sp._S8_bc07__testmultiplegenomes.RAST.CDS.2241 and Pseudomonas_E_sp._S8_bc07__testmultiplegenomes.RAST.CDS.2241

11. formyltetrahydrofolate deformylase (FTHFD), EC 3.5.1.10
   10-Formyltetrahydrofolate + H2O => Formate + H+ + 5,6,7,8-Tetrahydrofolate  (cytosol)
   Genes: Pseudomonas_E_sp._S8_bc07__testmultiplegenomes.RAST.CDS.6021 or Pseudomonas_E_sp._S8_bc07__testmultiplegenomes.RAST.CDS.5079

12. Methylenetetrahydrofolate Dehydrogenase (NADP) (MTHFD), EC 1.5.1.5
   5,10-Methylenetetrahydrofolate + NADP+ <=> 5,10-Methenyltetrahydrofolate + NADPH  (cytosol)
   Genes: Pseudomonas_E_sp._S8_bc07__testmultiplegenomes.RAST.CDS.169

13. dihydropteroate synthase (FOLD3), EC 2.5.1.15
   2-Amino-4-hydroxy-6-hydroxymethyl-7,8-dihydropteridine diphosphate + 4-Aminobenzoate => Dihydropteroate + Diphosphate  (cytosol)
   Genes: Pseudomonas_E_sp._S8_bc07__testmultiplegenomes.RAST.CDS.3592 or (Pseudomonas_E_sp._S8_bc07__testmultiplegenomes.RAST.CDS.5162 or Pseudomonas_E_sp._S8_bc07__testmultiplegenomes.RAST.CDS.5548)

14. alkaline phosphatase (Dihydroneopterin) (AKP1), EC 3.1.3.1
   7,8-dihydroneopterin 3-triphosphate(4-) + 3 H2O => Dihydroneopterin + 2 H+ + 3 phosphate  (cytosol)
   Genes: Pseudomonas_E_sp._S8_bc07__testmultiplegenomes.RAST.CDS.3564

15. dihydroneopterin aldolase (DHNPA)
   Dihydroneopterin => 2-Amino-4-hydroxy-6-hydroxymethyl-7,8-dihydropteridine + glycolaldehyde  (cytosol)
   Genes: Pseudomonas_E_sp._S8_bc07__testmultiplegenomes.RAST.CDS.5161

16. 2-amino-4-hydroxy-6-hydroxymethyldihydropteridine diphosphokinase (HPPK)
   2-Amino-4-hydroxy-6-hydroxymethyl-7,8-dihydropteridine + ATP => 2-Amino-4-hydroxy-6-hydroxymethyl-7,8-dihydropteridine diphosphate + AMP + H+  (cytosol)
   Genes: Pseudomonas_E_sp._S8_bc07__testmultiplegenomes.RAST.CDS.5162 or Pseudomonas_E_sp._S8_bc07__testmultiplegenomes.RAST.CDS.5548

17. 5-Formethyltetrahydrofolate Cyclo-Ligase (FTHFCL), EC 6.3.3.2
   5-formyltetrahydrofolate(2-) + ATP => ADP + 5,10-Methenyltetrahydrofolate + phosphate  (cytosol)
   Genes: Pseudomonas_E_sp._S8_bc07__testmultiplegenomes.RAST.CDS.4832

18. methylenetetrahydrofolate reductase NADPH2 (METFR)
   5-Methyltetrahydrofolate + NADP+ <=> 2 H+ + 5,10-Methylenetetrahydrofolate + NADPH  (cytosol)
   Genes: Pseudomonas_E_sp._S8_bc07__testmultiplegenomes.RAST.CDS.4990

19. GTP 7, 8-8, 9-Dihydrolase (r0120), EC 3.5.4.16
   GTP + H2O => Formamidopyrimidine nucleoside triphosphate  (cytosol)
   Genes: Pseudomonas_E_sp._S8_bc07__testmultiplegenomes.RAST.CDS.4587 or (Pseudomonas_E_sp._S8_bc07__testmultiplegenomes.RAST.CDS.2483 or Pseudomonas_E_sp._S8_bc07__testmultiplegenomes.RAST.CDS.3463)

20. Formamidopyrimidine Nucleoside Triphosphate 7, 8-8, 9-Dihydrolase (r0775), EC 3.5.4.16
   Formamidopyrimidine nucleoside triphosphate + H2O => 2,5-Diaminopyrimidine nucleoside triphosphate + Formate + H+  (cytosol)
   Genes: Pseudomonas_E_sp._S8_bc07__testmultiplegenomes.RAST.CDS.4587 or (Pseudomonas_E_sp._S8_bc07__testmultiplegenomes.RAST.CDS.3463 or Pseudomonas_E_sp._S8_bc07__testmultiplegenomes.RAST.CDS.2483)

21. GTP 7, 8-8, 9-Dihydrolase (r0777), EC 3.5.4.16
   2,5-Diaminopyrimidine nucleoside triphosphate => 2,5-Diamino-6-(5-triphosphoryl-3,4-trihydroxy-2-oxopentyl)- amino-4-oxopyrimidine  (cytosol)
   Genes: Pseudomonas_E_sp._S8_bc07__testmultiplegenomes.RAST.CDS.4587 or (Pseudomonas_E_sp._S8_bc07__testmultiplegenomes.RAST.CDS.3463 or Pseudomonas_E_sp._S8_bc07__testmultiplegenomes.RAST.CDS.2483)

22. 2-Amino-4-Hydroxy-6- (Erythro-1, 2, 3-Trihydroxypropyl) Dihydropteridine Triphosphate 7, 8-8, 9-Dihydrolase (r0708), EC 3.5.4.16
   7,8-dihydroneopterin 3-triphosphate(4-) + H2O => 2,5-Diamino-6-(5-triphosphoryl-3,4-trihydroxy-2-oxopentyl)- amino-4-oxopyrimidine  (cytosol)
   Genes: Pseudomonas_E_sp._S8_bc07__testmultiplegenomes.RAST.CDS.3480 or Pseudomonas_E_sp._S8_bc07__testmultiplegenomes.RAST.CDS.4587 or (Pseudomonas_E_sp._S8_bc07__testmultiplegenomes.RAST.CDS.2483 or Pseudomonas_E_sp._S8_bc07__testmultiplegenomes.RAST.CDS.3463)